One subsystem of SRR22360838_bin.1 (ParkinsonLab/Chicken_microbiome), a genome-scale metabolic model of an organism or community that the file does not name: 76 reactions and 3 genes.

reaction | equation | compartment | EC | gene rule | PMID
Butanoate:CoA ligase (AMP-forming) | ATP + CoA + Butyrate => H+ + PPi + AMP + Butyryl-CoA | cytosol | 6.2.1.3 | - | -
Palmitate:CoA ligase (AMP-forming) | ATP + CoA + Palmitate => H+ + PPi + AMP + Palmitoyl-CoA | cytosol | 6.2.1.3 | - | -
FACOAL140(ISO) | ATP + CoA + fa1 => PPi + AMP + fa1coa | cytosol | 6.2.1.3 | - | -
FACOAL150(anteiso) | ATP + CoA + fa4 => PPi + AMP + fa4coa | cytosol | 6.2.1.3 | - | -
FACOAL150(ISO) | ATP + CoA + fa3 => PPi + AMP + fa3coa | cytosol | 6.2.1.3 | - | -
FACOAL160(ISO) | ATP + CoA + fa6 => PPi + AMP + fa6coa | cytosol | 6.2.1.3 | - | -
FACOAL170(anteiso) | ATP + CoA + fa12 => PPi + AMP + fa12coa | cytosol | 6.2.1.3 | - | -
FACOAL170(ISO) | ATP + CoA + fa11 => PPi + AMP + fa11coa | cytosol | 6.2.1.3 | - | -
(3R)-3-Hydroxybutanoyl-[acyl-carrier-protein] hydro-lyase | (R)-3-Hydroxybutanoyl-[acyl-carrier protein] => H2O + But-2-enoyl-[acyl-carrier protein] | cytosol | 4.2.1.59, 4.2.1.58, 4.2.1.60, 4.2.1.61 | - | -
3-hydroxyacyl-[acyl-carrier-protein] dehydratase (n-C4:0) | (R)-3-Hydroxyacyl-[acyl-carrier protein] <=> H2O + But-2-enoyl-[acyl-carrier protein] | cytosol | 4.2.1.59, 4.2.1.58, 4.2.1.60, 4.2.1.61 | - | -
(3R)-3-Hydroxybutanoyl-[acyl-carrier-protein] hydro-lyase | D-3-Hydroxyhexanoyl-[acp] <=> H2O + (2E)-Hexenoyl-[acp] | cytosol | 4.2.1.59, 4.2.1.58, 4.2.1.60, 4.2.1.61 | - | -
Hexanoyl-[acyl-carrier protein]:oxoacyl- and enoyl-reducing and thioester-hydrolysing) | H+ + NADPH + (2E)-Hexenoyl-[acp] => NADP + Hexanoyl-ACP | cytosol | 1.3.1.39, 1.3.1.10 | k141_10443_208_966 | -
hexanoyl-[acyl-carrier protein]:malonyl-[acyl-carrier-protein] C-acyltransferase (decarboxylating) | H+ + Hexanoyl-ACP + Malonyl-acyl-carrierprotein- => CO2 + ACP + 3-oxooctanoyl-acp | cytosol | 2.3.1.179, 2.3.1.41 | k141_5185_2465_3655 | -
3-oxoacyl-[acyl-carrier-protein] synthase III, beta-ketoacyl-ACP synthase III / 3-ketoacyl-acyl carrier protein synthase III (KAS III) | Acetyl-CoA + ACP <=> CoA + Acetyl-ACP | cytosol | 2.3.1.41, 2.3.1.179 | k141_5185_2465_3655 | -
Acyl-[acyl-carrier-protein]:malonyl-[acyl-carrier-protein] C-acyltransferase (decarboxylating) | H+ + Malonyl-acyl-carrierprotein- + Acetyl-ACP => CO2 + ACP + Acetoacetyl-ACP | cytosol | 2.3.1.179, 2.3.1.41 | k141_5185_2465_3655 | -
(3R)-3-Hydroxypalmitoyl-[acyl-carrier-protein] hydro-lyase | R-3-hydroxypalmitoyl-acyl-carrierprotein- <=> H2O + (2E)-Hexadecenoyl-[acp] | cytosol | 4.2.1.59, 4.2.1.58, 4.2.1.60, 4.2.1.61 | - | -
trans hexadecenoyl-[acp] reductase (NADPH, B-specific) | H+ + NADPH + (2E)-Hexadecenoyl-[acp] <=> NADP + Palmitoyl-ACP | cytosol | 1.3.1.39, 1.3.1.10 | k141_10443_208_966 | -
3-oxoacyl-[acyl-carrier-protein] synthase (n-C18:0) | H+ + Malonyl-acyl-carrierprotein- + Palmitoyl-ACP => CO2 + ACP + 3-Oxooctadecanoyl-[acyl-carrier protein] | cytosol | 2.3.1.179, 2.3.1.41 | k141_5185_2465_3655 | -
(3R)-3-Hydroxybutanoyl-[acyl-carrier-protein] hydro-lyase | (R)-3-Hydroxydecanoyl-[acyl-carrier protein] <=> H2O + (2E)-Decenoyl-[acp] | cytosol | 4.2.1.59, 4.2.1.58, 4.2.1.60, 4.2.1.61 | - | -
(3R)-3-Hydroxybutanoyl-[acyl-carrier-protein] hydro-lyase | (R)-3-Hydroxyoctanoyl-[acyl-carrier protein] => H2O + (2E)-Octenoyl-[acp] | cytosol | 4.2.1.59, 4.2.1.58, 4.2.1.60, 4.2.1.61 | - | -
Octanoyl-[acyl-carrier protein]:malonyl-CoA C-acyltransferase(decarboxylating, oxoacyl- and enoyl-reducing and thioester-hydrolysing) | H+ + NADPH + (2E)-Octenoyl-[acp] => NADP + Octanoyl-ACP | cytosol | 1.3.1.39, 1.3.1.10 | k141_10443_208_966 | -
Octanoyl-[acyl-carrier protein]:malonyl-[acyl-carrier-protein] C-acyltransferase (decarboxylating) | H+ + Octanoyl-ACP + Malonyl-acyl-carrierprotein- => CO2 + 3-oxodecanoyl-acp + ACP | cytosol | 2.3.1.179, 2.3.1.41 | k141_5185_2465_3655 | -
fatty-acyl-ACP hydrolase | H2O + Octanoyl-ACP => H+ + ACP + octanoate | cytosol | 3.1.2.14 | - | -
octanoyl-CoA ligase | ATP + CoA + octanoate => H+ + PPi + AMP + Octanoyl-CoA | cytosol | 6.2.1.3 | - | -
(3R)-3-Hydroxypalmitoyl-[acyl-carrier-protein] hydro-lyase | HMA <=> H2O + (2E)-Tetradecenoyl-[acp] | cytosol | 4.2.1.59, 4.2.1.58, 4.2.1.60, 4.2.1.61 | - | -
Tetradecanoyl-[acyl-carrier protein]:malonyl-[acyl-carrier-protein] C-acyltransferase (decarboxylating) | H+ + Myristoyl-ACP + Malonyl-acyl-carrierprotein- => CO2 + ACP + 3-oxohexadecanoyl-acp | cytosol | 2.3.1.179, 2.3.1.41 | k141_5185_2465_3655 | -
butyryl-[acyl-carrier protein]:malonyl-[acyl-carrier-protein] C-acyltransferase (decarboxylating) | H+ + Butyryl-ACP + Malonyl-acyl-carrierprotein- => CO2 + ACP + 3-Oxohexanoyl-[acp] | cytosol | 2.3.1.179, 2.3.1.41 | k141_5185_2465_3655 | -
Decanoyl-[acyl-carrier protein]:malonyl-[acyl-carrier-protein] C-acyltransferase (decarboxylating) | H+ + Decanoyl-ACP + Malonyl-acyl-carrierprotein- => CO2 + ACP + 3-oxododecanoyl-acp | cytosol | 2.3.1.179, 2.3.1.41 | k141_5185_2465_3655 | -
Dodecanoyl-[acyl-carrier protein]: malonyl-CoA C-acyltransferase(decarboxylating, oxoacyl- and enoyl-reducing and thioester-hydrolysing) | H+ + NADPH + (2E)-Dodecenoyl-[acp] => NADP + Dodecanoyl-ACP | cytosol | 1.3.1.39, 1.3.1.10 | k141_10443_208_966 | -
dodecanoyl-[acyl-carrier-protein]:malonyl-[acyl-carrier-protein] C-acyltransferase (decarboxylating) | H+ + Dodecanoyl-ACP + Malonyl-acyl-carrierprotein- => CO2 + ACP + 3-oxotetradecanoyl-acp | cytosol | 2.3.1.179, 2.3.1.41 | k141_5185_2465_3655 | -
Dodecanoyl-[acyl-carrier-protein] hydrolase | H2O + Dodecanoyl-ACP => H+ + ACP + ddca | cytosol | 3.1.2.21 | k141_14211_6717_4483 | -
acyl-coenzyme A ligase | ATP + CoA + ddca => H+ + PPi + AMP + Lauroyl-CoA | cytosol | 6.2.1.3 | - | -
Acyl-[acyl-carrier protein]:NADP+ oxidoreductase (A-specific) | H+ + NADPH + trans-2,3-Dehydroacyl-[acyl-carrier protein] => NADP + Acyl-[acyl-carrier protein] | cytosol | 1.3.1.39, 1.3.1.10 | k141_10443_208_966 | -
(3R)-3-Hydroxypalmitoyl-[acyl-carrier protein] hydro-lyase | R-3-hydroxypalmitoyl-acyl-carrierprotein- <=> H2O + 2-Hexadecenoyl-[acyl-carrier protein] | cytosol | 4.2.1.59, 4.2.1.58, 4.2.1.60, 4.2.1.61 | - | -
3-hydroxyacyl-[acyl-carrier-protein] dehydratase (n-C12:1) | (R)-3-hydroxy-cis-dodec-5-enoyl-[acyl-carrier protein] => H2O + trans-3-cis-5-dodecenoyl-[acyl-carrier protein] | cytosol | 4.2.1.59, 4.2.1.58, 4.2.1.60, 4.2.1.61 | - | -
3-hydroxyacyl-[acyl-carrier-protein] dehydratase (n-C14:1) | (R)-3-hydroxy-cis-myristol-7-eoyl-[acyl-carrier protein] => H2O + trans-3-cis-7-myristoleoyl-[acyl-carrier protein] | cytosol | 4.2.1.59, 4.2.1.58, 4.2.1.60, 4.2.1.61 | - | -
3-hydroxyacyl-[acyl-carrier-protein] dehydratase (n-C16:1) | (R)-3-hydroxy-cis-palm-9-eoyl-[acyl-carrier protein] => H2O + trans-3-cis-9-palmitoleoyl-[acyl-carrier protein] | cytosol | 4.2.1.59, 4.2.1.58, 4.2.1.60, 4.2.1.61 | - | -
3-hydroxyacyl-[acyl-carrier-protein] dehydratase (n-C18:0) | R-3-Hydroxyoctadecanoyl-acyl-carrierprotein- => H2O + trans-octadec-2-enoyl-[acyl-carrier protein] | cytosol | 4.2.1.59, 4.2.1.58, 4.2.1.60, 4.2.1.61 | - | -
3-hydroxyacyl-[acyl-carrier-protein] dehydratase (n-C18:1) | (R)-3-hydroxy-cis-vacc-11-enoyl-[acyl-carrier protein] => H2O + trans-3-cis-11-vacceoyl-[acyl-carrier protein] | cytosol | 4.2.1.59, 4.2.1.58, 4.2.1.60, 4.2.1.61 | - | -
3-oxoacyl-[acyl-carrier-protein] synthase (n-C12:1) | H+ + Malonyl-acyl-carrierprotein- + cis-dec-3-enoyl-[acyl-carrier protein] => CO2 + ACP + 3-oxo-cis-dodec-5-enoyl-[acyl-carrier protein] | cytosol | 2.3.1.179, 2.3.1.41 | k141_5185_2465_3655 | -
3-oxoacyl-[acyl-carrier-protein] synthase (n-C14:1) | H+ + Malonyl-acyl-carrierprotein- + cis-dodec-5-enoyl-[acyl-carrier protein] => CO2 + ACP + 3-oxo-cis-myristol-7-eoyl-[acyl-carrier protein] | cytosol | 2.3.1.179, 2.3.1.41 | k141_5185_2465_3655 | -
3-oxoacyl-[acyl-carrier-protein] synthase (n-C16:1) | H+ + Malonyl-acyl-carrierprotein- + Tetradecenoyl-ACP => CO2 + ACP + 3-oxo-cis-palm-9-eoyl-[acyl-carrier protein] | cytosol | 2.3.1.179, 2.3.1.41 | k141_5185_2465_3655 | -
3-oxoacyl-[acyl-carrier-protein] synthase (n-C18:1) | H+ + Malonyl-acyl-carrierprotein- + Hexadecenoyl-ACP => CO2 + ACP + 3-oxo-cis-vacc-11-enoyl-[acyl-carrier protein] | cytosol | 2.3.1.179, 2.3.1.41 | k141_5185_2465_3655 | -
fatty-acyl-ACP hydrolase | H2O + Decanoyl-ACP => H+ + ACP + Decanoate | cytosol | 3.1.2.14 | - | -
fatty-acid--CoA ligase (decanoate), peroxisomal | ATP + CoA + Decanoate => H+ + PPi + AMP + Decanoyl-CoA | cytosol | 6.2.1.3 | - | -
fatty-acyl-ACP hydrolase | H2O + Myristoyl-ACP => H+ + ACP + Myristic acid | cytosol | 3.1.2.14 | - | -
acyl-coenzyme A ligase | ATP + CoA + Myristic acid => H+ + PPi + AMP + Myristoyl-CoA | cytosol | 6.2.1.3 | - | -
fatty-acid-CoA ligase (decanoate transport via vectoral Co-A coupling) | ATP [cytosol] + CoA [cytosol] + H+ [extracellular space] + Decanoate [extracellular space] => 2 H+ [cytosol] + PPi [cytosol] + AMP [cytosol] + Decanoyl-CoA [cytosol] | several | 6.2.1.3 | - | -
fatty-acid-CoA ligase (dodecanoate transport via vectoral Co-A coupling) | ATP [cytosol] + CoA [cytosol] + H+ [extracellular space] + ddca [extracellular space] => 2 H+ [cytosol] + PPi [cytosol] + AMP [cytosol] + Lauroyl-CoA [cytosol] | several | 6.2.1.3 | - | -
fatty-acid-CoA ligase (tetradecanoate transport via vectoral Co-A coupling) | ATP [cytosol] + CoA [cytosol] + H+ [extracellular space] + Myristic acid [extracellular space] => 2 H+ [cytosol] + PPi [cytosol] + AMP [cytosol] + Myristoyl-CoA [cytosol] | several | 6.2.1.3 | - | -
fatty-acid-CoA ligase (tetradecenoate transport via vectoral Co-A coupling) | ATP [cytosol] + CoA [cytosol] + H+ [extracellular space] + tetradecenoate [extracellular space] => H+ [cytosol] + PPi [cytosol] + AMP [cytosol] + Tetradecenoyl-CoA [cytosol] | several | 6.2.1.3 | - | -
fatty-acid-CoA ligase (hexadecanoate transport via vectoral Co-A coupling) | ATP [cytosol] + CoA [cytosol] + H+ [extracellular space] + Palmitate [extracellular space] => 2 H+ [cytosol] + PPi [cytosol] + AMP [cytosol] + Palmitoyl-CoA [cytosol] | several | 6.2.1.3 | - | -
fatty-acid-CoA ligase (hexadecenoate transport via vectoral Co-A coupling) | ATP [cytosol] + CoA [cytosol] + H+ [extracellular space] + hexadecenoate [extracellular space] => H+ [cytosol] + PPi [cytosol] + AMP [cytosol] + Hexadecenoyl-CoA [cytosol] | several | 6.2.1.3 | - | -
fatty-acid-CoA ligase (octadecanoate transport via vectoral Co-A coupling) | ATP [cytosol] + CoA [cytosol] + H+ [extracellular space] + ocdca [extracellular space] => 2 H+ [cytosol] + PPi [cytosol] + AMP [cytosol] + strcoa [cytosol] | several | 6.2.1.3 | - | -
fatty-acid-CoA ligase (octadecenoate transport via vectoral Co-A coupling) | ATP [cytosol] + CoA [cytosol] + H+ [extracellular space] + octadecenoate [extracellular space] => H+ [cytosol] + PPi [cytosol] + AMP [cytosol] + Octadecenoyl-CoA [cytosol] | several | 6.2.1.3 | - | -
fatty-acid-CoA ligase (hexanoate transport via vectoral Co-A coupling) | ATP [cytosol] + CoA [cytosol] + H+ [extracellular space] + Hexanoate [extracellular space] => 2 H+ [cytosol] + PPi [cytosol] + AMP [cytosol] + Hexanoyl-CoA [cytosol] | several | 6.2.1.3 | - | -
fatty-acid-CoA ligase (octanoate transport via vectoral Co-A coupling) | ATP [cytosol] + CoA [cytosol] + H+ [extracellular space] + octanoate [extracellular space] => 2 H+ [cytosol] + PPi [cytosol] + AMP [cytosol] + Octanoyl-CoA [cytosol] | several | 6.2.1.3 | - | -
fatty-acid--CoA ligase (octadecynoate) | ATP + CoA + octadecynoate => PPi + AMP + Octadecynoyl-CoA | cytosol | 6.2.1.3 | - | -
fatty-acyl-ACP hydrolase | H2O + Octadecanoyl-ACP => H+ + ACP + ocdca | cytosol | 3.1.2.14 | - | -
acyl-coenzyme A ligase | ATP + CoA + ocdca => H+ + PPi + AMP + strcoa | cytosol | 6.2.1.3 | - | -
fatty-acid--CoA ligase (Iso-C16:1) | ATP + CoA + Fatty acid (Iso-C16:1) <=> H+ + PPi + AMP + Iso-C16:1 CoA | cytosol | 6.2.1.3 | - | -
fatty-acid--CoA ligase (anteiso-C17:1) | ATP + CoA + Fatty acid (Anteiso-C17:1) <=> H+ + PPi + AMP + Anteiso-C17:1 CoA | cytosol | 6.2.1.3 | - | -
fatty-acid--CoA ligase (Iso-C17:1) | ATP + CoA + Fatty acid (Iso-C17:1) <=> H+ + PPi + AMP + Iso-C17:1 CoA | cytosol | 6.2.1.3 | - | -
fatty-acid--CoA ligase (Iso-C14:0) | ATP + CoA + fa1 => PPi + AMP + Iso-C14:0 CoA | cytosol | 6.2.1.3 | - | -
fatty-acid--CoA ligase (anteiso-C15:0) | ATP + CoA + fa4 => PPi + AMP + Anteiso-C15:0 CoA | cytosol | 6.2.1.3 | - | -
fatty-acid--CoA ligase (Iso-C15:0) | ATP + CoA + fa3 => PPi + AMP + Iso-C15:0 CoA | cytosol | 6.2.1.3 | - | -
fatty-acid--CoA ligase (Iso-C16:0) | ATP + CoA + fa6 => PPi + AMP + Iso-C16:0 CoA | cytosol | 6.2.1.3 | - | -
fatty-acid--CoA ligase (Iso-C17:0) | ATP + CoA + fa11 => PPi + AMP + Iso-C17:0 CoA | cytosol | 6.2.1.3 | - | -
acyl coa transferase (c18:1(c9)) | ATP + CoA + Oleate => H+ + PPi + AMP + cis-octadec-9-enoyl-coa | cytosol | 6.2.1.3 | - | -
b-ketoacyl synthetase (Iso-C14:0) | 12 H+ + 8 NADPH + 4 Malonyl-acyl-carrierprotein- + Iso-C6:0 ACP => 4 H2O + 8 NADP + 4 CO2 + 4 ACP + Iso-C14:0 ACP | cytosol | 2.3.1.179, 2.3.1.41 | k141_5185_2465_3655 | -
b-ketoacyl synthetase (Iso-C15:0) | 12 H+ + 8 NADPH + 4 Malonyl-acyl-carrierprotein- + Iso-C7:0 ACP => 4 H2O + 8 NADP + 4 CO2 + 4 ACP + iso-C15:0 ACP | cytosol | 2.3.1.179, 2.3.1.41 | k141_5185_2465_3655 | -
b-ketoacyl synthetase (C15:0) | 15 H+ + 10 NADPH + 5 Malonyl-acyl-carrierprotein- + Fatty Acid (n-C5:0 ACP) => 5 H2O + 10 NADP + 5 CO2 + 5 ACP + pentadecanoyl-ACP (n-C15:0ACP) | cytosol | 2.3.1.179, 2.3.1.41 | k141_5185_2465_3655 | -
b-ketoacyl synthetase (Iso-C16:0) | 15 H+ + 10 NADPH + 5 Malonyl-acyl-carrierprotein- + Iso-C6:0 ACP => 5 H2O + 10 NADP + 5 CO2 + 5 ACP + Iso-C16:0 ACP | cytosol | 2.3.1.179, 2.3.1.41 | k141_5185_2465_3655 | -
b-ketoacyl synthetase (C17:0) | 18 H+ + 12 NADPH + 6 Malonyl-acyl-carrierprotein- + Fatty Acid (n-C5:0 ACP) => 6 H2O + 12 NADP + 6 CO2 + 6 ACP + heptadecanoyl-ACP (n-C17:0ACP) | cytosol | 2.3.1.179, 2.3.1.41 | k141_5185_2465_3655 | -
MALONYL-ACPDECARBOX-RXN | H+ + Malonyl-acyl-carrierprotein- => CO2 + Acetyl-ACP | cytosol | 2.3.1.179, 2.3.1.41 | k141_5185_2465_3655 | -
RXN-9548 | H2O + Stearoyl-[acyl-carrier protein] => H+ + ACP + ocdca | cytosol | 3.1.2.14 | - | -

Subsystem: PWY-8279